Cardiolipin Biosynthesis CL(18:0/20:3(11Z,14Z,17Z)/16:1(9Z)/22:5(4Z,7Z,10Z,13Z,16Z)) (SMP0651123)

Organism: Rattus norvegicus
Category: Metabolite Pathway / Metabolic
Propagated by homology from SMP02

Description:
Cardiolipin (CL) is an important component of the inner mitochondrial membrane where it constitutes about 20% of the total lipid composition. It is essential for the optimal function of numerous enzymes that are involved in mitochondrial energy metabolism (Wikipedia). Cardiolipin biosynthesis occurs mainly in the mitochondria, but there also exists an alternative synthesis route for CDP-diacylglycerol that takes place in the endoplasmic reticulum. This second route may supplement this pathway. All membrane-localized enzymes are coloured dark green in the image. First, dihydroxyacetone phosphate (or glycerone phosphate) from glycolysis is used by the cytosolic enzyme glycerol-3-phosphate dehydrogenase [NAD(+)] to synthesize sn-glycerol 3-phosphate. Second, the mitochondrial outer membrane enzyme glycerol-3-phosphate acyltransferase esterifies an acyl-group to the sn-1 position of sn-glycerol 3-phosphate to form 1-acyl-sn-glycerol 3-phosphate (lysophosphatidic acid or LPA). Third, the enzyme 1-acyl-sn-glycerol-3-phosphate acyltransferase converts LPA into phosphatidic acid (PA or 1,2-diacyl-sn-glycerol 3-phosphate) by esterifying an acyl-group to the sn-2 position of the glycerol backbone. PA is then transferred to the inner mitochondrial membrane to continue cardiolipin synthesis. Fourth, magnesium-dependent phosphatidate cytidylyltransferase catalyzes the conversion of PA into CDP-diacylglycerol. Fifth, CDP-diacylglycerol--glycerol-3-phosphate 3-phosphatidyltransferase synthesizes phosphatidylglycerophosphate (PGP). Sixth, phosphatidylglycerophosphatase and protein-tyrosine phosphatase dephosphorylates PGP to form phosphatidylglycerol (PG). Last, cardiolipin synthase catalyzes the synthesis of cardiolipin by transferring a phosphatidyl group from a second CDP-diacylglycerol to PG. It requires a divalent metal cation cofactor.

References:
PMID 15057822, PMID 22673903, PMID 15489334, PMID 15632090